One subsystem of Path2Models BMID000000142646, a genome-scale metabolic model of Rivularia sp. PCC 7116: 11 reactions and 15 genes.
The model assigns no subsystems; reactions are grouped by the KEGG pathway of their KEGG reaction, so a group may be only a fragment of its pathway. Arrows are two-way because the pipeline did not curate directions.

1. N-Methylhistamine:oxygen oxidoreductase (deaminating) (copper-containing), EC 1.4.3.4
   H2O + N(tele)-methylhistaminium + dioxygen <-> NH4(+) + hydrogen peroxide + 1-methylimidazole-4-acetaldehyde  (intracellular)
   Genes: Riv7116_3973 or Riv7116_5233

2. 1-(5-phospho-D-ribosyl)-ATP:diphosphate phospho-alpha-D-ribosyl-transferase, EC 2.4.2.17
   ATP + 5-phosphoribosyl diphosphate <-> diphosphate(3-) + 1-(5-phospho-D-ribosyl)-ATP  (intracellular)
   Genes: Riv7116_4383 or Riv7116_5457

3. Phosphoribosyl-ATP pyrophosphohydrolase, EC 3.6.1.31
   H(+) + diphosphate(3-) + 1-(5-phosphoribosyl)-5'-AMP <-> 1-(5-phospho-D-ribosyl)-ATP + H2O  (intracellular)
   Genes: Riv7116_5305

4. 5-Amino-2-oxopentanoate:2-oxoglutarate aminotransferase, EC 2.6.1.9
   3-(imidazol-4-yl)-2-oxopropyl phosphate(2-) + L-glutamate <-> L-histidinol phosphate(1-) + 2-oxoglutarate  (intracellular)
   Genes: Riv7116_0571 or Riv7116_0709

5. D-erythro-1-(Imidazol-4-yl)glycerol 3-phosphate hydro-lyase, EC 4.2.1.19
   3-(imidazol-4-yl)-2-oxopropyl phosphate(2-) + H2O <-> D-erythro-1-(imidazol-4-yl)glycerol 3-phosphate(2-)  (intracellular)
   Genes: Riv7116_2489

6. R04558, EC 2.4.2.-, 4.1.3.-
   H(+) + D-erythro-1-(imidazol-4-yl)glycerol 3-phosphate(2-) + 5-amino-1-(5-phospho-D-ribosyl)imidazole-4-carboxamide(2-) + L-glutamate <-> 5-[(5-phospho-1-deoxy-D-ribulos-1-ylimino)methylamino]-1-(5-phospho-D-ribosyl)imidazole-4-carboxamide + L-glutamine zwitterion  (intracellular)
   Genes: Riv7116_2451 or Riv7116_5249

7. N-(5'-Phospho-D-ribosylformimino)-5-amino-1- (5''-phospho-D-ribosyl)-4-imidazolecarboxamide ketol-isomerase, EC 5.3.1.16
   1-(5-phospho-D-ribosyl)-5-[(5-phospho-D-ribosylamino)methylideneamino]imidazole-4-carboxamide(4-) <-> 5-[(5-phospho-1-deoxy-D-ribulos-1-ylimino)methylamino]-1-(5-phospho-D-ribosyl)imidazole-4-carboxamide  (intracellular)
   Genes: Riv7116_1164

8. 1-(5-phospho-D-ribosyl)-AMP 1,6-hydrolase, EC 3.5.4.19
   1-(5-phospho-D-ribosyl)-5-[(5-phospho-D-ribosylamino)methylideneamino]imidazole-4-carboxamide(4-) <-> 1-(5-phosphoribosyl)-5'-AMP + H2O  (intracellular)
   Genes: Riv7116_2277 or Riv7116_5305

9. N-Formyl-L-aspartate amidohydrolase, EC 3.5.1.15, 3.5.1.8
   H2O + N-formyl-L-aspartate(2-) <-> formate + L-aspartate(1-)  (intracellular)
   Genes: Riv7116_4170 or Riv7116_4483

10. L-histidinal:NAD+ oxidoreductase, EC 1.1.1.23
   H2O + L-histidinal + NAD(+) <-> 2 H(+) + NADH(2-) + L-histidine zwitterion  (intracellular)
   Genes: Riv7116_0389

11. L-Histidinol:NAD+ oxidoreductase, EC 1.1.1.23
   H(+) + NADH(2-) + L-histidinal <-> L-histidinol(1+) + NAD(+)  (intracellular)
   Genes: Riv7116_0389

Subsystem: Histidine metabolism